Biosynthesis of amino acids - Pseudomonas sp. DTU12.3
KEGG pathway psdu01230
Organism: Pseudomonas sp. DTU12.3 (Prokaryotes > Bacteria > other Gammaproteobacteria > Pseudomonas)
Projected from a reference pathway through KEGG orthologs, so not all of it need apply to this organism.
Only part of this genome's gene assignments is listed here.
Class: Pathway map

This map presents a modular architecture of the biosynthesis pathways of twenty amino acids, which may be viewed as consisting of the core part and its extensions. The core part is the KEGG module for conversion of three-carbon compounds from glyceraldehyde-3P to pyruvate, together with the pathways around serine and glycine. This KEGG module is the most conserved one in the KEGG MODULE database and is found in almost all the completely sequenced genomes. The extensions are the pathways containing the reaction modules RM001, RM033, RM032, and RM002 for biosynthesis of branched-chain amino acids (left) and basic amino acids (bottom), and the pathways for biosynthesis of histidine and aromatic amino acids (top right). It is interesting to note that the so-called essential amino acids that cannot be synthesized in human and other organisms generally appear in these extensions. Furthermore, the bottom extension of basic amino acids appears to be most divergent containing multiple pathways for lysine biosynthesis and multiple gene sets for arginine biosynthesis.

## Threonine biosynthesis, aspartate => homoserine => threonine (module M00018, partly present)
(1) L-Aspartate => 4-Phospho-L-aspartate. Reaction R00480.
(2) 4-Phospho-L-aspartate => L-Aspartate 4-semialdehyde. L-Aspartate 4-semialdehyde + Orthophosphate + NADP+ <=> 4-Phospho-L-aspartate + NADPH + H+ (R02291, EC 1.2.1.11). Catalysed by aspartate-semialdehyde dehydrogenase: asd (C2E19_19790).
(3) L-Aspartate 4-semialdehyde => L-Homoserine. Reaction R01773 or R01775.
(4) L-Homoserine => O-Phospho-L-homoserine. ATP + L-Homoserine <=> ADP + O-Phospho-L-homoserine (R01771, EC 2.7.1.39). Catalysed by phosphoserine / homoserine phosphotransferase: thrH (C2E19_10480).
(5) O-Phospho-L-homoserine => L-Threonine. O-Phospho-L-homoserine + H2O <=> L-Threonine + Orthophosphate (R01466, EC 4.2.3.1). Catalysed by threonine synthase: C2E19_06670.

## Further reactions
* 2,3,4,5-Tetrahydrodipicolinate => N-Succinyl-2-L-amino-6-oxoheptanedioate. Succinyl-CoA + 2,3,4,5-Tetrahydrodipicolinate + H2O <=> CoA + N-Succinyl-2-L-amino-6-oxoheptanedioate (R04365, EC 2.3.1.117). Catalysed by 2,3,4,5-tetrahydropyridine-2,6-dicarboxylate N-succinyltransferase: dapD (C2E19_07020).
* L-Glutamate => N-Acetyl-L-glutamate. Acetyl-CoA + L-Glutamate <=> CoA + N-Acetyl-L-glutamate (R00259, EC 2.3.1.1). Catalysed by amino-acid N-acetyltransferase: argA (C2E19_28430).
* N-Acetyl-L-glutamate => N-Acetyl-L-glutamate 5-phosphate. ATP + N-Acetyl-L-glutamate <=> ADP + N-Acetyl-L-glutamate 5-phosphate (R02649, EC 2.7.2.8). Catalysed by acetylglutamate kinase: argB (C2E19_00160).
* N-(L-Arginino)succinate => L-Arginine + Fumarate. N-(L-Arginino)succinate <=> Fumarate + L-Arginine (R01086, EC 4.3.2.1). Catalysed by argininosuccinate lyase: argH (C2E19_28755).
* Phosphoenolpyruvate + D-Erythrose 4-phosphate => 2-Dehydro-3-deoxy-D-arabino-heptonate 7-phosphate. Phosphoenolpyruvate + D-Erythrose 4-phosphate + H2O <=> 2-Dehydro-3-deoxy-D-arabino-heptonate 7-phosphate + Orthophosphate (R01826, EC 2.5.1.54). Catalysed by 3-deoxy-7-phosphoheptulonate synthase: C2E19_16160.
* 3-Dehydroquinate => 3-Dehydroshikimate. 3-Dehydroquinate <=> 3-Dehydroshikimate + H2O (R03084, EC 4.2.1.10). Catalysed by 3-dehydroquinate dehydratase II: aroQ (C2E19_04330), aroQ (C2E19_25715).
* 3-Phospho-D-glyceroyl phosphate <=> 3-Phospho-D-glycerate. ATP + 3-Phospho-D-glycerate <=> ADP + 3-Phospho-D-glyceroyl phosphate (R01512, EC 2.7.2.3). Catalysed by phosphoglycerate kinase: pgk (C2E19_27610).
* Phosphoenolpyruvate => Pyruvate. ATP + Pyruvate <=> ADP + Phosphoenolpyruvate (R00200, EC 2.7.1.40). Catalysed by pyruvate kinase: pyk (C2E19_09615), pyk (C2E19_23335).
* L-Threonine => 2-Oxobutanoate. L-Threonine <=> 2-Oxobutanoate + Ammonia (R00996, EC 4.3.1.19). Catalysed by threonine dehydratase: ilvA (C2E19_14920), ilvA (C2E19_28240).
* (R)-2-Methylmalate => 2-Methylmaleate. (R)-2-Methylmalate <=> 2-Methylmaleate + H2O (R03896, EC 4.2.1.35). Catalysed by 3-isopropylmalate/(R)-2-methylmalate dehydratase small subunit: leuD (C2E19_19805).
* 2-Methylmaleate => D-erythro-3-Methylmalate. 2-Methylmaleate + H2O <=> D-erythro-3-Methylmalate (R03898, EC 4.2.1.35). Catalysed by 3-isopropylmalate/(R)-2-methylmalate dehydratase small subunit: leuD.
* D-erythro-3-Methylmalate => 2-Oxobutanoate. 2-Oxobutanoate + CO2 + NADH + H+ <=> D-erythro-3-Methylmalate + NAD+ (R00994, EC 1.1.1.85). Catalysed by 3-isopropylmalate dehydrogenase: leuB (C2E19_19795).
* O-Phospho-L-serine => L-Serine. O-Phospho-L-serine + H2O <=> L-Serine + Orthophosphate (R00582, EC 3.1.3.3). Catalysed by phosphoserine phosphatase: serB (C2E19_03710); phosphoserine / homoserine phosphotransferase: thrH.
* Citrate <=> Isocitrate (R01324, EC 4.2.1.3). Catalysed by aconitate hydratase 2 / 2-methylisocitrate dehydratase: acnB (C2E19_17670).
* Pyruvate => Oxaloacetate. ATP + Pyruvate + HCO3- <=> ADP + Orthophosphate + Oxaloacetate (R00344, EC 6.4.1.1). Catalysed by pyruvate carboxylase subunit B: oadA (C2E19_00665).
* 3-Methyl-2-oxobutanoic acid => alpha-Isopropylmalate. alpha-Isopropylmalate + CoA <=> Acetyl-CoA + 3-Methyl-2-oxobutanoic acid + H2O (R01213, EC 2.3.3.13). Catalysed by 2-isopropylmalate synthase: leuA (C2E19_24045).
* alpha-Isopropylmalate => (2R,3S)-3-Isopropylmalate. (2R,3S)-3-Isopropylmalate <=> alpha-Isopropylmalate (R10170, EC 4.2.1.33). Catalysed by 3-isopropylmalate/(R)-2-methylmalate dehydratase small subunit: leuD.
* (2R,3S)-3-Isopropylmalate => 4-Methyl-2-oxopentanoate. (2R,3S)-3-Isopropylmalate + NAD+ <=> 4-Methyl-2-oxopentanoate + CO2 + NADH + H+ (R10052, EC 1.1.1.85). Catalysed by 3-isopropylmalate dehydrogenase: leuB.
* L-Serine => Pyruvate. L-Serine <=> Pyruvate + Ammonia (R00220, EC 4.3.1.19). Catalysed by threonine dehydratase: ilvA.
* L-Histidinol => L-Histidine. L-Histidinol + 2 NAD+ + H2O <=> L-Histidine + 2 NADH + 2 H+ (R01158, EC 1.1.1.23). Catalysed by histidinol dehydrogenase: hisD (C2E19_05845).

## Modules complete in this genome
* Histidine biosynthesis, PRPP => histidine (M00026)
* Citrate cycle, first carbon oxidation, oxaloacetate => 2-oxoglutarate (M00010)
* Lysine biosynthesis, succinyl-DAP pathway, aspartate => lysine (M00016)
* Isoleucine biosynthesis, threonine => 2-oxobutanoate => isoleucine (M00570)
